iCW773_fyc (ziyuanzu/PYF): Arginine and proline metabolism
Organism: Corynebacterium glutamicum ATCC 13032
21 reactions and 28 genes.
The model file names no subsystems; reactions are grouped by the subsystem or pathway that their identifiers have in BiGG, VMH, KEGG or MetaCyc, so a group may be only a fragment of its pathway.

1. aminopeptidase (pro-gly)
   H2O + L_Prolinylglycine => Glycine + L_Proline  (cytosol)
   Genes: cg2662 or cg2419 Closed in the default model.

2. Proline dehydrogenase, EC 1.5.-.-, 1.5.99.8
   FAD + L_Proline => 1-Pyrroline-5-carboxylate + FADH2 + H+  (cytosol)
   Genes: cg0129 Closed in the default model.

3. 1-pyrroline-5-carboxylate dehydrogenase, EC 1.2.1.88, 1.5.1.12
   1-Pyrroline-5-carboxylate + 2 H2O + NAD+ => L_Glutamate + H+ + NADH  (cytosol)
   Genes: cg0129

4. N-acetylglutamate synthase, EC 2.3.1.1
   AcetyL_CoA + L_Glutamate => N-AcetyL L glutamate + CoA + H+  (cytosol)
   Genes: cg1581

5. acetylglutamate kinase, EC 2.7.2.8
   N-AcetyL L glutamate + ATP => N-AcetyL_L_glutamyl 5-phosphate + ADP  (cytosol)
   Genes: cg1582

6. N-acetyL_g-glutamyL_phosphate reductase, EC 1.2.1.38
   N-AcetyL_L_glutamyl 5-phosphate + H+ + NADPH => N-AcetyL_L_glutamate 5_Semialdehyde + NADP+ + Phosphate  (cytosol)
   Genes: cg1580

7. acetylornithine transaminase, EC 2.6.1.11
   N-AcetyL_L_glutamate 5_Semialdehyde + L_Glutamate => N2-AcetyL L ornithine + 2-Oxoglutarate  (cytosol)
   Genes: cg1583

8. acetylornithine deacetylase, EC 3.5.1.14, 3.5.1.16
   N2-AcetyL L ornithine + H2O => Acetate + Ornithine  (cytosol)
   Genes: cg3131

9. ornithine carbamoyltransferase, EC 2.1.3.3
   Carbamoyl phosphate + Ornithine => L_Citrulline + H+ + Phosphate  (cytosol)
   Genes: cg1584

10. argininosuccinate synthase, EC 6.3.4.5
   L_Aspartate + ATP + L_Citrulline => AMP + N(omega)-(L_Arginino)succinate + H+ + Diphosphate  (cytosol)
   Genes: cg1586

11. argininosuccinate lyase, EC 4.3.2.1
   N(omega)-(L_Arginino)succinate => L_Arginine + Fumarate  (cytosol)
   Genes: cg1588

12. 4-aminobutyrate transaminase, EC 2.6.1.19
   4-Aminobutanoate + 2-Oxoglutarate => L_Glutamate + Succinic semialdehyde  (cytosol)
   Genes: cg0566

13. glutamate 5-kinase, EC 2.7.2.11
   ATP + L_Glutamate => ADP + L_Glutamate 5-phosphate  (cytosol)
   Genes: cg2588

14. glutamate-5_Semialdehyde dehydrogenase, EC 1.2.1.41
   L_Glutamate 5-phosphate + H+ + NADPH => L_Glutamate 5_Semialdehyde + NADP+ + Phosphate  (cytosol)
   Genes: cg2586

15. L_glutamate 5_Semialdehyde dehydratase (spontaneous)
   L_Glutamate 5_Semialdehyde => 1-Pyrroline-5-carboxylate + H2O + H+  (cytosol)

16. pyrroline-5-carboxylate reductase, EC 1.5.1.2
   1-Pyrroline-5-carboxylate + 2 H+ + NADPH => NADP+ + L_Proline  (cytosol)
   Genes: cg0490

17. succinate_Semialdehyde dehydrogenase (NADP), EC 1.2.1.16, 1.2.1.79
   H2O + NADP+ + Succinic semialdehyde => 2 H+ + NADPH + Succinate  (cytosol)
   Genes: cg0067 or cg0567 or cg3004

18. carbamoyL_phosphate synthase (glutamine-hydrolysing), EC 6.3.5.5
   2 ATP + L_Glutamine + H2O + Bicarbonate => 2 ADP + Carbamoyl phosphate + L_Glutamate + 2 H+ + Phosphate  (cytosol)
   Genes: cg1813 and cg1814

19. spermidine synthase, EC 2.5.1.16
   S-Adenosylmethioninamine + Putrescine => 5_Methylthioadenosine + H+ + Spermidine  (cytosol)
   Genes: cg2990 Closed in the default model.

20. Spermidine acetyltransferase, EC 2.3.1.57
   AcetyL_CoA + Spermidine => N1-Acetylspermidine + CoA + H+  (cytosol)
   Genes: cg1394 Closed in the default model.

21. Spermidine acetyltransferase (N8), EC 2.3.1.57, 2.6.1.29
   AcetyL_CoA + Spermidine => CoA + H+ + N8-Acetylspermidine  (cytosol)
   Genes: cg0155 or cg0220 or cg0627 or cg0659 or cg1175 or cg3035 Closed in the default model.

Genes: cg0566, cg1582, cg1581, cg3131, cg1583, cg1580, cg2662, cg2419, cg1588, cg1813, cg1814, cg2586, cg2588, cg1584, cg0129, cg0490, cg1394, cg0155, cg0220, cg0627, cg0659, cg1175, cg3035, cg2990, cg0067, cg0567, cg3004, cg1586